One subsystem of Model Exported from COBRA Toolbox (emilpaulitz/PCM), a genome-scale metabolic model of an organism or community that the file does not name: 5926 reactions and 125 genes (part 145 of 225).

4066. photosystem II, EC 1.10.3.9
   2 H2O, water [chloroplast] + 4 H+, proton [chloroplast] + 4 Photon [chloroplast] + 2 Plastoquinone-9 [chloroplast] + 0.00847227 prot_G00024 [chloroplast] + 0.00585607 prot_G00137 [chloroplast] + 0.00852701 prot_G00232 [chloroplast] + 0.0043989 prot_G00284 [chloroplast] + 0.00411388 prot_G00503 [chloroplast] + 0.00354605 prot_G00579 [chloroplast] + 0.0105973 prot_G00800 [chloroplast] + 0.00334461 prot_G00816 [chloroplast] + 0.00747528 prot_G01199 [chloroplast] + 0.0170967 prot_G01731 [chloroplast] + 0.0118793 prot_G01761 [chloroplast] + 0.0033811 prot_G01765 [chloroplast] + 0.014829 prot_G01779 [chloroplast] + 0.0144323 prot_P56761 [chloroplast] + 0.00342562 prot_P56779 [chloroplast] + 0.00150243 prot_P56781 [chloroplast] + 0.0025454 prot_P56782 [chloroplast] + 0.00239724 prot_P56790 [chloroplast] + 0.00163125 prot_P60129 [chloroplast] + 0.00139477 prot_P61839 [chloroplast] + 0.00161446 prot_P62095 [chloroplast] + 0.00152104 prot_P62100 [chloroplast] + 0.00138054 prot_P62109 [chloroplast] + 0.00172321 prot_P62113 [chloroplast] -> O2, oxygen [chloroplast] + 4 H+, proton [thylakoidLumen] + 2 Plastoquinol-9 [chloroplast]
   Genes: ATTanz_1_CG10430 and ATTanz_1_CG11360 and ATTanz_1_CG11450 and ATTanz_1_CG12230 and ATTanz_1_1G15490 and ATTanz_1_1G42390 and ATTanz_1_1G59910 and ATTanz_1_1G70640 and ATTanz_1_2G14190 and ATTanz_1_2G29960 and ATTanz_1_3G30260 and ATTanz_1_3G46540 and ATTanz_1_4G14150 and AtCg00070 and AtCg00080 and AtCg00220 and AtCg00270 and AtCg00300 and AtCg00550 and AtCg00560 and AtCg00570 and AtCg00580 and AtCg00690 and AtCg00700
   KEGG R09503; MetaNetX MNXR112923

4067. photosystem II, EC 1.10.3.9
   2 H2O, water [chloroplast] + 4 H+, proton [chloroplast] + 4 Photon [chloroplast] + 2 Plastoquinone-9 [chloroplast] + 0.00847227 prot_G00024 [chloroplast] + 0.00585607 prot_G00137 [chloroplast] + 0.00852701 prot_G00232 [chloroplast] + 0.0043989 prot_G00284 [chloroplast] + 0.00411388 prot_G00503 [chloroplast] + 0.00354605 prot_G00579 [chloroplast] + 0.0105973 prot_G00800 [chloroplast] + 0.00334461 prot_G00816 [chloroplast] + 0.00747528 prot_G01199 [chloroplast] + 0.0033811 prot_G01722 [chloroplast] + 0.0118793 prot_G01761 [chloroplast] + 0.0167511 prot_G01767 [chloroplast] + 0.014829 prot_G01779 [chloroplast] + 0.0144323 prot_P56761 [chloroplast] + 0.00342562 prot_P56779 [chloroplast] + 0.00150243 prot_P56781 [chloroplast] + 0.0025454 prot_P56782 [chloroplast] + 0.00239724 prot_P56790 [chloroplast] + 0.00163125 prot_P60129 [chloroplast] + 0.00139477 prot_P61839 [chloroplast] + 0.00161446 prot_P62095 [chloroplast] + 0.00152104 prot_P62100 [chloroplast] + 0.00138054 prot_P62109 [chloroplast] + 0.00172321 prot_P62113 [chloroplast] -> O2, oxygen [chloroplast] + 4 H+, proton [thylakoidLumen] + 2 Plastoquinol-9 [chloroplast]
   Genes: ATTanz_1_CG10430 and ATTanz_1_CG11350 and ATTanz_1_CG11460 and ATTanz_1_CG12230 and ATTanz_1_1G15490 and ATTanz_1_1G42390 and ATTanz_1_1G59910 and ATTanz_1_1G70640 and ATTanz_1_2G14190 and ATTanz_1_2G29960 and ATTanz_1_3G30260 and ATTanz_1_3G46540 and ATTanz_1_4G14150 and AtCg00070 and AtCg00080 and AtCg00220 and AtCg00270 and AtCg00300 and AtCg00550 and AtCg00560 and AtCg00570 and AtCg00580 and AtCg00690 and AtCg00700
   KEGG R09503; MetaNetX MNXR112923

4068. photosystem II, EC 1.10.3.9
   2 H2O, water [chloroplast] + 4 H+, proton [chloroplast] + 4 Photon [chloroplast] + 2 Plastoquinone-9 [chloroplast] + 0.00847227 prot_G00024 [chloroplast] + 0.00585607 prot_G00137 [chloroplast] + 0.00852701 prot_G00232 [chloroplast] + 0.0043989 prot_G00284 [chloroplast] + 0.00411388 prot_G00503 [chloroplast] + 0.00354605 prot_G00579 [chloroplast] + 0.00334461 prot_G00816 [chloroplast] + 0.00721216 prot_G01079 [chloroplast] + 0.0106338 prot_G01365 [chloroplast] + 0.0106965 prot_G01588 [chloroplast] + 0.0033811 prot_G01636 [chloroplast] + 0.0266649 prot_G01696 [chloroplast] + 0.0170967 prot_G01731 [chloroplast] + 0.0144323 prot_P56761 [chloroplast] + 0.00342562 prot_P56779 [chloroplast] + 0.00150243 prot_P56781 [chloroplast] + 0.0025454 prot_P56782 [chloroplast] + 0.00239724 prot_P56790 [chloroplast] + 0.00163125 prot_P60129 [chloroplast] + 0.00139477 prot_P61839 [chloroplast] + 0.00161446 prot_P62095 [chloroplast] + 0.00152104 prot_P62100 [chloroplast] + 0.00138054 prot_P62109 [chloroplast] + 0.00172321 prot_P62113 [chloroplast] -> O2, oxygen [chloroplast] + 4 H+, proton [thylakoidLumen] + 2 Plastoquinol-9 [chloroplast]
   Genes: ATTanz_1_CG10360 and ATTanz_1_CG10590 and ATTanz_1_CG11040 and ATTanz_1_CG11450 and ATTanz_1_1G15490 and ATTanz_1_1G42390 and ATTanz_1_1G59910 and ATTanz_1_1G70640 and ATTanz_1_2G14190 and ATTanz_1_2G29960 and ATTanz_1_3G30260 and ATTanz_1_4G28350 and ATTanz_1_5G66040 and AtCg00070 and AtCg00080 and AtCg00220 and AtCg00270 and AtCg00300 and AtCg00550 and AtCg00560 and AtCg00570 and AtCg00580 and AtCg00690 and AtCg00700
   KEGG R09503; MetaNetX MNXR112923

4069. photosystem II, EC 1.10.3.9
   2 H2O, water [chloroplast] + 4 H+, proton [chloroplast] + 4 Photon [chloroplast] + 2 Plastoquinone-9 [chloroplast] + 0.00847227 prot_G00024 [chloroplast] + 0.00585607 prot_G00137 [chloroplast] + 0.00852701 prot_G00232 [chloroplast] + 0.0043989 prot_G00284 [chloroplast] + 0.00411388 prot_G00503 [chloroplast] + 0.00354605 prot_G00579 [chloroplast] + 0.0105973 prot_G00800 [chloroplast] + 0.00334461 prot_G00816 [chloroplast] + 0.00747528 prot_G01199 [chloroplast] + 0.0266649 prot_G01619 [chloroplast] + 0.0033811 prot_G01684 [chloroplast] + 0.0170967 prot_G01717 [chloroplast] + 0.0118793 prot_G01761 [chloroplast] + 0.0144323 prot_P56761 [chloroplast] + 0.00342562 prot_P56779 [chloroplast] + 0.00150243 prot_P56781 [chloroplast] + 0.0025454 prot_P56782 [chloroplast] + 0.00239724 prot_P56790 [chloroplast] + 0.00163125 prot_P60129 [chloroplast] + 0.00139477 prot_P61839 [chloroplast] + 0.00161446 prot_P62095 [chloroplast] + 0.00152104 prot_P62100 [chloroplast] + 0.00138054 prot_P62109 [chloroplast] + 0.00172321 prot_P62113 [chloroplast] -> O2, oxygen [chloroplast] + 4 H+, proton [thylakoidLumen] + 2 Plastoquinol-9 [chloroplast]
   Genes: ATTanz_1_CG10500 and ATTanz_1_CG11150 and ATTanz_1_CG11570 and ATTanz_1_CG12230 and ATTanz_1_1G15490 and ATTanz_1_1G42390 and ATTanz_1_1G59910 and ATTanz_1_1G70640 and ATTanz_1_2G14190 and ATTanz_1_2G29960 and ATTanz_1_3G30260 and ATTanz_1_3G46540 and ATTanz_1_4G14150 and AtCg00070 and AtCg00080 and AtCg00220 and AtCg00270 and AtCg00300 and AtCg00550 and AtCg00560 and AtCg00570 and AtCg00580 and AtCg00690 and AtCg00700
   KEGG R09503; MetaNetX MNXR112923

4070. photosystem II, EC 1.10.3.9
   2 H2O, water [chloroplast] + 4 H+, proton [chloroplast] + 4 Photon [chloroplast] + 2 Plastoquinone-9 [chloroplast] + 0.00847227 prot_G00024 [chloroplast] + 0.00585607 prot_G00137 [chloroplast] + 0.00852701 prot_G00232 [chloroplast] + 0.0043989 prot_G00284 [chloroplast] + 0.00411388 prot_G00503 [chloroplast] + 0.00354605 prot_G00579 [chloroplast] + 0.0105973 prot_G00800 [chloroplast] + 0.00334461 prot_G00816 [chloroplast] + 0.00747528 prot_G01199 [chloroplast] + 0.0266649 prot_G01619 [chloroplast] + 0.0118793 prot_G01761 [chloroplast] + 0.0033811 prot_G01765 [chloroplast] + 0.0167511 prot_G01767 [chloroplast] + 0.0144323 prot_P56761 [chloroplast] + 0.00342562 prot_P56779 [chloroplast] + 0.00150243 prot_P56781 [chloroplast] + 0.0025454 prot_P56782 [chloroplast] + 0.00239724 prot_P56790 [chloroplast] + 0.00163125 prot_P60129 [chloroplast] + 0.00139477 prot_P61839 [chloroplast] + 0.00161446 prot_P62095 [chloroplast] + 0.00152104 prot_P62100 [chloroplast] + 0.00138054 prot_P62109 [chloroplast] + 0.00172321 prot_P62113 [chloroplast] -> O2, oxygen [chloroplast] + 4 H+, proton [thylakoidLumen] + 2 Plastoquinol-9 [chloroplast]
   Genes: ATTanz_1_CG10500 and ATTanz_1_CG11350 and ATTanz_1_CG11360 and ATTanz_1_CG12230 and ATTanz_1_1G15490 and ATTanz_1_1G42390 and ATTanz_1_1G59910 and ATTanz_1_1G70640 and ATTanz_1_2G14190 and ATTanz_1_2G29960 and ATTanz_1_3G30260 and ATTanz_1_3G46540 and ATTanz_1_4G14150 and AtCg00070 and AtCg00080 and AtCg00220 and AtCg00270 and AtCg00300 and AtCg00550 and AtCg00560 and AtCg00570 and AtCg00580 and AtCg00690 and AtCg00700
   KEGG R09503; MetaNetX MNXR112923

4071. photosystem II, EC 1.10.3.9
   2 H2O, water [chloroplast] + 4 H+, proton [chloroplast] + 4 Photon [chloroplast] + 2 Plastoquinone-9 [chloroplast] + 0.00847227 prot_G00024 [chloroplast] + 0.00585607 prot_G00137 [chloroplast] + 0.00852701 prot_G00232 [chloroplast] + 0.0043989 prot_G00284 [chloroplast] + 0.00411388 prot_G00503 [chloroplast] + 0.00354605 prot_G00579 [chloroplast] + 0.0105973 prot_G00800 [chloroplast] + 0.00334461 prot_G00816 [chloroplast] + 0.00747528 prot_G01199 [chloroplast] + 0.0266649 prot_G01619 [chloroplast] + 0.0033811 prot_G01664 [chloroplast] + 0.0170967 prot_G01731 [chloroplast] + 0.0118793 prot_G01761 [chloroplast] + 0.0144323 prot_P56761 [chloroplast] + 0.00342562 prot_P56779 [chloroplast] + 0.00150243 prot_P56781 [chloroplast] + 0.0025454 prot_P56782 [chloroplast] + 0.00239724 prot_P56790 [chloroplast] + 0.00163125 prot_P60129 [chloroplast] + 0.00139477 prot_P61839 [chloroplast] + 0.00161446 prot_P62095 [chloroplast] + 0.00152104 prot_P62100 [chloroplast] + 0.00138054 prot_P62109 [chloroplast] + 0.00172321 prot_P62113 [chloroplast] -> O2, oxygen [chloroplast] + 4 H+, proton [thylakoidLumen] + 2 Plastoquinol-9 [chloroplast]
   Genes: ATTanz_1_CG10500 and ATTanz_1_CG11260 and ATTanz_1_CG11450 and ATTanz_1_CG12230 and ATTanz_1_1G15490 and ATTanz_1_1G42390 and ATTanz_1_1G59910 and ATTanz_1_1G70640 and ATTanz_1_2G14190 and ATTanz_1_2G29960 and ATTanz_1_3G30260 and ATTanz_1_3G46540 and ATTanz_1_4G14150 and AtCg00070 and AtCg00080 and AtCg00220 and AtCg00270 and AtCg00300 and AtCg00550 and AtCg00560 and AtCg00570 and AtCg00580 and AtCg00690 and AtCg00700
   KEGG R09503; MetaNetX MNXR112923

4072. photosystem II, EC 1.10.3.9
   2 H2O, water [chloroplast] + 4 H+, proton [chloroplast] + 4 Photon [chloroplast] + 2 Plastoquinone-9 [chloroplast] + 0.00847227 prot_G00024 [chloroplast] + 0.00585607 prot_G00137 [chloroplast] + 0.00852701 prot_G00232 [chloroplast] + 0.0043989 prot_G00284 [chloroplast] + 0.00411388 prot_G00503 [chloroplast] + 0.00354605 prot_G00579 [chloroplast] + 0.0105973 prot_G00800 [chloroplast] + 0.00334461 prot_G00816 [chloroplast] + 0.00747528 prot_G01199 [chloroplast] + 0.0266649 prot_G01619 [chloroplast] + 0.0170967 prot_G01673 [chloroplast] + 0.0033811 prot_G01722 [chloroplast] + 0.0118793 prot_G01761 [chloroplast] + 0.0144323 prot_P56761 [chloroplast] + 0.00342562 prot_P56779 [chloroplast] + 0.00150243 prot_P56781 [chloroplast] + 0.0025454 prot_P56782 [chloroplast] + 0.00239724 prot_P56790 [chloroplast] + 0.00163125 prot_P60129 [chloroplast] + 0.00139477 prot_P61839 [chloroplast] + 0.00161446 prot_P62095 [chloroplast] + 0.00152104 prot_P62100 [chloroplast] + 0.00138054 prot_P62109 [chloroplast] + 0.00172321 prot_P62113 [chloroplast] -> O2, oxygen [chloroplast] + 4 H+, proton [thylakoidLumen] + 2 Plastoquinol-9 [chloroplast]
   Genes: ATTanz_1_CG10500 and ATTanz_1_CG11250 and ATTanz_1_CG11460 and ATTanz_1_CG12230 and ATTanz_1_1G15490 and ATTanz_1_1G42390 and ATTanz_1_1G59910 and ATTanz_1_1G70640 and ATTanz_1_2G14190 and ATTanz_1_2G29960 and ATTanz_1_3G30260 and ATTanz_1_3G46540 and ATTanz_1_4G14150 and AtCg00070 and AtCg00080 and AtCg00220 and AtCg00270 and AtCg00300 and AtCg00550 and AtCg00560 and AtCg00570 and AtCg00580 and AtCg00690 and AtCg00700
   KEGG R09503; MetaNetX MNXR112923

4073. photosystem II, EC 1.10.3.9
   2 H2O, water [chloroplast] + 4 H+, proton [chloroplast] + 4 Photon [chloroplast] + 2 Plastoquinone-9 [chloroplast] + 0.00847227 prot_G00024 [chloroplast] + 0.00585607 prot_G00137 [chloroplast] + 0.00852701 prot_G00232 [chloroplast] + 0.0043989 prot_G00284 [chloroplast] + 0.00411388 prot_G00503 [chloroplast] + 0.00354605 prot_G00579 [chloroplast] + 0.0105973 prot_G00800 [chloroplast] + 0.00334461 prot_G00816 [chloroplast] + 0.00747528 prot_G01199 [chloroplast] + 0.0033811 prot_G01664 [chloroplast] + 0.0266649 prot_G01696 [chloroplast] + 0.0118793 prot_G01761 [chloroplast] + 0.0167511 prot_G01767 [chloroplast] + 0.0144323 prot_P56761 [chloroplast] + 0.00342562 prot_P56779 [chloroplast] + 0.00150243 prot_P56781 [chloroplast] + 0.0025454 prot_P56782 [chloroplast] + 0.00239724 prot_P56790 [chloroplast] + 0.00163125 prot_P60129 [chloroplast] + 0.00139477 prot_P61839 [chloroplast] + 0.00161446 prot_P62095 [chloroplast] + 0.00152104 prot_P62100 [chloroplast] + 0.00138054 prot_P62109 [chloroplast] + 0.00172321 prot_P62113 [chloroplast] -> O2, oxygen [chloroplast] + 4 H+, proton [thylakoidLumen] + 2 Plastoquinol-9 [chloroplast]
   Genes: ATTanz_1_CG10590 and ATTanz_1_CG11260 and ATTanz_1_CG11350 and ATTanz_1_CG12230 and ATTanz_1_1G15490 and ATTanz_1_1G42390 and ATTanz_1_1G59910 and ATTanz_1_1G70640 and ATTanz_1_2G14190 and ATTanz_1_2G29960 and ATTanz_1_3G30260 and ATTanz_1_3G46540 and ATTanz_1_4G14150 and AtCg00070 and AtCg00080 and AtCg00220 and AtCg00270 and AtCg00300 and AtCg00550 and AtCg00560 and AtCg00570 and AtCg00580 and AtCg00690 and AtCg00700
   KEGG R09503; MetaNetX MNXR112923

4074. photosystem II, EC 1.10.3.9
   2 H2O, water [chloroplast] + 4 H+, proton [chloroplast] + 4 Photon [chloroplast] + 2 Plastoquinone-9 [chloroplast] + 0.00847227 prot_G00024 [chloroplast] + 0.00585607 prot_G00137 [chloroplast] + 0.00852701 prot_G00232 [chloroplast] + 0.0043989 prot_G00284 [chloroplast] + 0.00411388 prot_G00503 [chloroplast] + 0.00354605 prot_G00579 [chloroplast] + 0.0105973 prot_G00800 [chloroplast] + 0.00334461 prot_G00816 [chloroplast] + 0.00747528 prot_G01199 [chloroplast] + 0.0170967 prot_G01673 [chloroplast] + 0.0266649 prot_G01696 [chloroplast] + 0.0118793 prot_G01761 [chloroplast] + 0.0033811 prot_G01765 [chloroplast] + 0.0144323 prot_P56761 [chloroplast] + 0.00342562 prot_P56779 [chloroplast] + 0.00150243 prot_P56781 [chloroplast] + 0.0025454 prot_P56782 [chloroplast] + 0.00239724 prot_P56790 [chloroplast] + 0.00163125 prot_P60129 [chloroplast] + 0.00139477 prot_P61839 [chloroplast] + 0.00161446 prot_P62095 [chloroplast] + 0.00152104 prot_P62100 [chloroplast] + 0.00138054 prot_P62109 [chloroplast] + 0.00172321 prot_P62113 [chloroplast] -> O2, oxygen [chloroplast] + 4 H+, proton [thylakoidLumen] + 2 Plastoquinol-9 [chloroplast]
   Genes: ATTanz_1_CG10590 and ATTanz_1_CG11250 and ATTanz_1_CG11360 and ATTanz_1_CG12230 and ATTanz_1_1G15490 and ATTanz_1_1G42390 and ATTanz_1_1G59910 and ATTanz_1_1G70640 and ATTanz_1_2G14190 and ATTanz_1_2G29960 and ATTanz_1_3G30260 and ATTanz_1_3G46540 and ATTanz_1_4G14150 and AtCg00070 and AtCg00080 and AtCg00220 and AtCg00270 and AtCg00300 and AtCg00550 and AtCg00560 and AtCg00570 and AtCg00580 and AtCg00690 and AtCg00700
   KEGG R09503; MetaNetX MNXR112923

4075. photosystem II, EC 1.10.3.9
   2 H2O, water [chloroplast] + 4 H+, proton [chloroplast] + 4 Photon [chloroplast] + 2 Plastoquinone-9 [chloroplast] + 0.00847227 prot_G00024 [chloroplast] + 0.00585607 prot_G00137 [chloroplast] + 0.00852701 prot_G00232 [chloroplast] + 0.0043989 prot_G00284 [chloroplast] + 0.00411388 prot_G00503 [chloroplast] + 0.00354605 prot_G00579 [chloroplast] + 0.0105973 prot_G00800 [chloroplast] + 0.00334461 prot_G00816 [chloroplast] + 0.00747528 prot_G01199 [chloroplast] + 0.0266649 prot_G01696 [chloroplast] + 0.0170967 prot_G01731 [chloroplast] + 0.0033811 prot_G01740 [chloroplast] + 0.0118793 prot_G01761 [chloroplast] + 0.0144323 prot_P56761 [chloroplast] + 0.00342562 prot_P56779 [chloroplast] + 0.00150243 prot_P56781 [chloroplast] + 0.0025454 prot_P56782 [chloroplast] + 0.00239724 prot_P56790 [chloroplast] + 0.00163125 prot_P60129 [chloroplast] + 0.00139477 prot_P61839 [chloroplast] + 0.00161446 prot_P62095 [chloroplast] + 0.00152104 prot_P62100 [chloroplast] + 0.00138054 prot_P62109 [chloroplast] + 0.00172321 prot_P62113 [chloroplast] -> O2, oxygen [chloroplast] + 4 H+, proton [thylakoidLumen] + 2 Plastoquinol-9 [chloroplast]
   Genes: ATTanz_1_CG10590 and ATTanz_1_CG11160 and ATTanz_1_CG11450 and ATTanz_1_CG12230 and ATTanz_1_1G15490 and ATTanz_1_1G42390 and ATTanz_1_1G59910 and ATTanz_1_1G70640 and ATTanz_1_2G14190 and ATTanz_1_2G29960 and ATTanz_1_3G30260 and ATTanz_1_3G46540 and ATTanz_1_4G14150 and AtCg00070 and AtCg00080 and AtCg00220 and AtCg00270 and AtCg00300 and AtCg00550 and AtCg00560 and AtCg00570 and AtCg00580 and AtCg00690 and AtCg00700
   KEGG R09503; MetaNetX MNXR112923

4076. photosystem II, EC 1.10.3.9
   2 H2O, water [chloroplast] + 4 H+, proton [chloroplast] + 4 Photon [chloroplast] + 2 Plastoquinone-9 [chloroplast] + 0.00847227 prot_G00024 [chloroplast] + 0.00585607 prot_G00137 [chloroplast] + 0.00852701 prot_G00232 [chloroplast] + 0.0043989 prot_G00284 [chloroplast] + 0.00411388 prot_G00503 [chloroplast] + 0.00354605 prot_G00579 [chloroplast] + 0.0105973 prot_G00800 [chloroplast] + 0.00334461 prot_G00816 [chloroplast] + 0.00747528 prot_G01199 [chloroplast] + 0.0266649 prot_G01696 [chloroplast] + 0.0170967 prot_G01717 [chloroplast] + 0.0033811 prot_G01722 [chloroplast] + 0.0118793 prot_G01761 [chloroplast] + 0.0144323 prot_P56761 [chloroplast] + 0.00342562 prot_P56779 [chloroplast] + 0.00150243 prot_P56781 [chloroplast] + 0.0025454 prot_P56782 [chloroplast] + 0.00239724 prot_P56790 [chloroplast] + 0.00163125 prot_P60129 [chloroplast] + 0.00139477 prot_P61839 [chloroplast] + 0.00161446 prot_P62095 [chloroplast] + 0.00152104 prot_P62100 [chloroplast] + 0.00138054 prot_P62109 [chloroplast] + 0.00172321 prot_P62113 [chloroplast] -> O2, oxygen [chloroplast] + 4 H+, proton [thylakoidLumen] + 2 Plastoquinol-9 [chloroplast]
   Genes: ATTanz_1_CG10590 and ATTanz_1_CG11150 and ATTanz_1_CG11460 and ATTanz_1_CG12230 and ATTanz_1_1G15490 and ATTanz_1_1G42390 and ATTanz_1_1G59910 and ATTanz_1_1G70640 and ATTanz_1_2G14190 and ATTanz_1_2G29960 and ATTanz_1_3G30260 and ATTanz_1_3G46540 and ATTanz_1_4G14150 and AtCg00070 and AtCg00080 and AtCg00220 and AtCg00270 and AtCg00300 and AtCg00550 and AtCg00560 and AtCg00570 and AtCg00580 and AtCg00690 and AtCg00700
   KEGG R09503; MetaNetX MNXR112923

4077. photosystem II, EC 1.10.3.9
   2 H2O, water [chloroplast] + 4 H+, proton [chloroplast] + 4 Photon [chloroplast] + 2 Plastoquinone-9 [chloroplast] + 0.00847227 prot_G00024 [chloroplast] + 0.00585607 prot_G00137 [chloroplast] + 0.00852701 prot_G00232 [chloroplast] + 0.0043989 prot_G00284 [chloroplast] + 0.00411388 prot_G00503 [chloroplast] + 0.00354605 prot_G00579 [chloroplast] + 0.0105973 prot_G00800 [chloroplast] + 0.00334461 prot_G00816 [chloroplast] + 0.00747528 prot_G01199 [chloroplast] + 0.0170967 prot_G01601 [chloroplast] + 0.0033811 prot_G01684 [chloroplast] + 0.0266649 prot_G01696 [chloroplast] + 0.0118793 prot_G01761 [chloroplast] + 0.0144323 prot_P56761 [chloroplast] + 0.00342562 prot_P56779 [chloroplast] + 0.00150243 prot_P56781 [chloroplast] + 0.0025454 prot_P56782 [chloroplast] + 0.00239724 prot_P56790 [chloroplast] + 0.00163125 prot_P60129 [chloroplast] + 0.00139477 prot_P61839 [chloroplast] + 0.00161446 prot_P62095 [chloroplast] + 0.00152104 prot_P62100 [chloroplast] + 0.00138054 prot_P62109 [chloroplast] + 0.00172321 prot_P62113 [chloroplast] -> O2, oxygen [chloroplast] + 4 H+, proton [thylakoidLumen] + 2 Plastoquinol-9 [chloroplast]
   Genes: ATTanz_1_CG10590 and ATTanz_1_CG11030 and ATTanz_1_CG11570 and ATTanz_1_CG12230 and ATTanz_1_1G15490 and ATTanz_1_1G42390 and ATTanz_1_1G59910 and ATTanz_1_1G70640 and ATTanz_1_2G14190 and ATTanz_1_2G29960 and ATTanz_1_3G30260 and ATTanz_1_3G46540 and ATTanz_1_4G14150 and AtCg00070 and AtCg00080 and AtCg00220 and AtCg00270 and AtCg00300 and AtCg00550 and AtCg00560 and AtCg00570 and AtCg00580 and AtCg00690 and AtCg00700
   KEGG R09503; MetaNetX MNXR112923

4078. photosystem II, EC 1.10.3.9
   2 H2O, water [chloroplast] + 4 H+, proton [chloroplast] + 4 Photon [chloroplast] + 2 Plastoquinone-9 [chloroplast] + 0.00847227 prot_G00024 [chloroplast] + 0.00585607 prot_G00137 [chloroplast] + 0.00852701 prot_G00232 [chloroplast] + 0.0043989 prot_G00284 [chloroplast] + 0.00411388 prot_G00503 [chloroplast] + 0.00354605 prot_G00579 [chloroplast] + 0.0105973 prot_G00800 [chloroplast] + 0.00334461 prot_G00816 [chloroplast] + 0.00747528 prot_G01199 [chloroplast] + 0.0033811 prot_G01664 [chloroplast] + 0.0266649 prot_G01698 [chloroplast] + 0.0118793 prot_G01761 [chloroplast] + 0.0167511 prot_G01767 [chloroplast] + 0.0144323 prot_P56761 [chloroplast] + 0.00342562 prot_P56779 [chloroplast] + 0.00150243 prot_P56781 [chloroplast] + 0.0025454 prot_P56782 [chloroplast] + 0.00239724 prot_P56790 [chloroplast] + 0.00163125 prot_P60129 [chloroplast] + 0.00139477 prot_P61839 [chloroplast] + 0.00161446 prot_P62095 [chloroplast] + 0.00152104 prot_P62100 [chloroplast] + 0.00138054 prot_P62109 [chloroplast] + 0.00172321 prot_P62113 [chloroplast] -> O2, oxygen [chloroplast] + 4 H+, proton [thylakoidLumen] + 2 Plastoquinol-9 [chloroplast]
   Genes: ATTanz_1_CG10540 and ATTanz_1_CG11260 and ATTanz_1_CG11350 and ATTanz_1_CG12230 and ATTanz_1_1G15490 and ATTanz_1_1G42390 and ATTanz_1_1G59910 and ATTanz_1_1G70640 and ATTanz_1_2G14190 and ATTanz_1_2G29960 and ATTanz_1_3G30260 and ATTanz_1_3G46540 and ATTanz_1_4G14150 and AtCg00070 and AtCg00080 and AtCg00220 and AtCg00270 and AtCg00300 and AtCg00550 and AtCg00560 and AtCg00570 and AtCg00580 and AtCg00690 and AtCg00700
   KEGG R09503; MetaNetX MNXR112923

4079. photosystem II, EC 1.10.3.9
   2 H2O, water [chloroplast] + 4 H+, proton [chloroplast] + 4 Photon [chloroplast] + 2 Plastoquinone-9 [chloroplast] + 0.00847227 prot_G00024 [chloroplast] + 0.00585607 prot_G00137 [chloroplast] + 0.00852701 prot_G00232 [chloroplast] + 0.0043989 prot_G00284 [chloroplast] + 0.00411388 prot_G00503 [chloroplast] + 0.00354605 prot_G00579 [chloroplast] + 0.00334461 prot_G00816 [chloroplast] + 0.00721216 prot_G01079 [chloroplast] + 0.0106338 prot_G01365 [chloroplast] + 0.0106965 prot_G01588 [chloroplast] + 0.0170967 prot_G01601 [chloroplast] + 0.0266649 prot_G01696 [chloroplast] + 0.0033811 prot_G01722 [chloroplast] + 0.0144323 prot_P56761 [chloroplast] + 0.00342562 prot_P56779 [chloroplast] + 0.00150243 prot_P56781 [chloroplast] + 0.0025454 prot_P56782 [chloroplast] + 0.00239724 prot_P56790 [chloroplast] + 0.00163125 prot_P60129 [chloroplast] + 0.00139477 prot_P61839 [chloroplast] + 0.00161446 prot_P62095 [chloroplast] + 0.00152104 prot_P62100 [chloroplast] + 0.00138054 prot_P62109 [chloroplast] + 0.00172321 prot_P62113 [chloroplast] -> O2, oxygen [chloroplast] + 4 H+, proton [thylakoidLumen] + 2 Plastoquinol-9 [chloroplast]
   Genes: ATTanz_1_CG10360 and ATTanz_1_CG10590 and ATTanz_1_CG11030 and ATTanz_1_CG11460 and ATTanz_1_1G15490 and ATTanz_1_1G42390 and ATTanz_1_1G59910 and ATTanz_1_1G70640 and ATTanz_1_2G14190 and ATTanz_1_2G29960 and ATTanz_1_3G30260 and ATTanz_1_4G28350 and ATTanz_1_5G66040 and AtCg00070 and AtCg00080 and AtCg00220 and AtCg00270 and AtCg00300 and AtCg00550 and AtCg00560 and AtCg00570 and AtCg00580 and AtCg00690 and AtCg00700
   KEGG R09503; MetaNetX MNXR112923

4080. photosystem II, EC 1.10.3.9
   2 H2O, water [chloroplast] + 4 H+, proton [chloroplast] + 4 Photon [chloroplast] + 2 Plastoquinone-9 [chloroplast] + 0.00847227 prot_G00024 [chloroplast] + 0.00585607 prot_G00137 [chloroplast] + 0.00852701 prot_G00232 [chloroplast] + 0.0043989 prot_G00284 [chloroplast] + 0.00411388 prot_G00503 [chloroplast] + 0.00354605 prot_G00579 [chloroplast] + 0.0105973 prot_G00800 [chloroplast] + 0.00334461 prot_G00816 [chloroplast] + 0.00747528 prot_G01199 [chloroplast] + 0.0170967 prot_G01673 [chloroplast] + 0.0266649 prot_G01698 [chloroplast] + 0.0118793 prot_G01761 [chloroplast] + 0.0033811 prot_G01765 [chloroplast] + 0.0144323 prot_P56761 [chloroplast] + 0.00342562 prot_P56779 [chloroplast] + 0.00150243 prot_P56781 [chloroplast] + 0.0025454 prot_P56782 [chloroplast] + 0.00239724 prot_P56790 [chloroplast] + 0.00163125 prot_P60129 [chloroplast] + 0.00139477 prot_P61839 [chloroplast] + 0.00161446 prot_P62095 [chloroplast] + 0.00152104 prot_P62100 [chloroplast] + 0.00138054 prot_P62109 [chloroplast] + 0.00172321 prot_P62113 [chloroplast] -> O2, oxygen [chloroplast] + 4 H+, proton [thylakoidLumen] + 2 Plastoquinol-9 [chloroplast]
   Genes: ATTanz_1_CG10540 and ATTanz_1_CG11250 and ATTanz_1_CG11360 and ATTanz_1_CG12230 and ATTanz_1_1G15490 and ATTanz_1_1G42390 and ATTanz_1_1G59910 and ATTanz_1_1G70640 and ATTanz_1_2G14190 and ATTanz_1_2G29960 and ATTanz_1_3G30260 and ATTanz_1_3G46540 and ATTanz_1_4G14150 and AtCg00070 and AtCg00080 and AtCg00220 and AtCg00270 and AtCg00300 and AtCg00550 and AtCg00560 and AtCg00570 and AtCg00580 and AtCg00690 and AtCg00700
   KEGG R09503; MetaNetX MNXR112923

4081. photosystem II, EC 1.10.3.9
   2 H2O, water [chloroplast] + 4 H+, proton [chloroplast] + 4 Photon [chloroplast] + 2 Plastoquinone-9 [chloroplast] + 0.00847227 prot_G00024 [chloroplast] + 0.00585607 prot_G00137 [chloroplast] + 0.00852701 prot_G00232 [chloroplast] + 0.0043989 prot_G00284 [chloroplast] + 0.00411388 prot_G00503 [chloroplast] + 0.00354605 prot_G00579 [chloroplast] + 0.0105973 prot_G00800 [chloroplast] + 0.00334461 prot_G00816 [chloroplast] + 0.00747528 prot_G01199 [chloroplast] + 0.0266649 prot_G01698 [chloroplast] + 0.0170967 prot_G01731 [chloroplast] + 0.0033811 prot_G01740 [chloroplast] + 0.0118793 prot_G01761 [chloroplast] + 0.0144323 prot_P56761 [chloroplast] + 0.00342562 prot_P56779 [chloroplast] + 0.00150243 prot_P56781 [chloroplast] + 0.0025454 prot_P56782 [chloroplast] + 0.00239724 prot_P56790 [chloroplast] + 0.00163125 prot_P60129 [chloroplast] + 0.00139477 prot_P61839 [chloroplast] + 0.00161446 prot_P62095 [chloroplast] + 0.00152104 prot_P62100 [chloroplast] + 0.00138054 prot_P62109 [chloroplast] + 0.00172321 prot_P62113 [chloroplast] -> O2, oxygen [chloroplast] + 4 H+, proton [thylakoidLumen] + 2 Plastoquinol-9 [chloroplast]
   Genes: ATTanz_1_CG10540 and ATTanz_1_CG11160 and ATTanz_1_CG11450 and ATTanz_1_CG12230 and ATTanz_1_1G15490 and ATTanz_1_1G42390 and ATTanz_1_1G59910 and ATTanz_1_1G70640 and ATTanz_1_2G14190 and ATTanz_1_2G29960 and ATTanz_1_3G30260 and ATTanz_1_3G46540 and ATTanz_1_4G14150 and AtCg00070 and AtCg00080 and AtCg00220 and AtCg00270 and AtCg00300 and AtCg00550 and AtCg00560 and AtCg00570 and AtCg00580 and AtCg00690 and AtCg00700
   KEGG R09503; MetaNetX MNXR112923

4082. photosystem II, EC 1.10.3.9
   2 H2O, water [chloroplast] + 4 H+, proton [chloroplast] + 4 Photon [chloroplast] + 2 Plastoquinone-9 [chloroplast] + 0.00847227 prot_G00024 [chloroplast] + 0.00585607 prot_G00137 [chloroplast] + 0.00852701 prot_G00232 [chloroplast] + 0.0043989 prot_G00284 [chloroplast] + 0.00411388 prot_G00503 [chloroplast] + 0.00354605 prot_G00579 [chloroplast] + 0.0105973 prot_G00800 [chloroplast] + 0.00334461 prot_G00816 [chloroplast] + 0.00747528 prot_G01199 [chloroplast] + 0.0266649 prot_G01698 [chloroplast] + 0.0170967 prot_G01717 [chloroplast] + 0.0033811 prot_G01722 [chloroplast] + 0.0118793 prot_G01761 [chloroplast] + 0.0144323 prot_P56761 [chloroplast] + 0.00342562 prot_P56779 [chloroplast] + 0.00150243 prot_P56781 [chloroplast] + 0.0025454 prot_P56782 [chloroplast] + 0.00239724 prot_P56790 [chloroplast] + 0.00163125 prot_P60129 [chloroplast] + 0.00139477 prot_P61839 [chloroplast] + 0.00161446 prot_P62095 [chloroplast] + 0.00152104 prot_P62100 [chloroplast] + 0.00138054 prot_P62109 [chloroplast] + 0.00172321 prot_P62113 [chloroplast] -> O2, oxygen [chloroplast] + 4 H+, proton [thylakoidLumen] + 2 Plastoquinol-9 [chloroplast]
   Genes: ATTanz_1_CG10540 and ATTanz_1_CG11150 and ATTanz_1_CG11460 and ATTanz_1_CG12230 and ATTanz_1_1G15490 and ATTanz_1_1G42390 and ATTanz_1_1G59910 and ATTanz_1_1G70640 and ATTanz_1_2G14190 and ATTanz_1_2G29960 and ATTanz_1_3G30260 and ATTanz_1_3G46540 and ATTanz_1_4G14150 and AtCg00070 and AtCg00080 and AtCg00220 and AtCg00270 and AtCg00300 and AtCg00550 and AtCg00560 and AtCg00570 and AtCg00580 and AtCg00690 and AtCg00700
   KEGG R09503; MetaNetX MNXR112923

4083. photosystem II, EC 1.10.3.9
   2 H2O, water [chloroplast] + 4 H+, proton [chloroplast] + 4 Photon [chloroplast] + 2 Plastoquinone-9 [chloroplast] + 0.00847227 prot_G00024 [chloroplast] + 0.00585607 prot_G00137 [chloroplast] + 0.00852701 prot_G00232 [chloroplast] + 0.0043989 prot_G00284 [chloroplast] + 0.00411388 prot_G00503 [chloroplast] + 0.00354605 prot_G00579 [chloroplast] + 0.0105973 prot_G00800 [chloroplast] + 0.00334461 prot_G00816 [chloroplast] + 0.00747528 prot_G01199 [chloroplast] + 0.0033811 prot_G01684 [chloroplast] + 0.0170967 prot_G01717 [chloroplast] + 0.0118793 prot_G01761 [chloroplast] + 0.014829 prot_G01779 [chloroplast] + 0.0144323 prot_P56761 [chloroplast] + 0.00342562 prot_P56779 [chloroplast] + 0.00150243 prot_P56781 [chloroplast] + 0.0025454 prot_P56782 [chloroplast] + 0.00239724 prot_P56790 [chloroplast] + 0.00163125 prot_P60129 [chloroplast] + 0.00139477 prot_P61839 [chloroplast] + 0.00161446 prot_P62095 [chloroplast] + 0.00152104 prot_P62100 [chloroplast] + 0.00138054 prot_P62109 [chloroplast] + 0.00172321 prot_P62113 [chloroplast] -> O2, oxygen [chloroplast] + 4 H+, proton [thylakoidLumen] + 2 Plastoquinol-9 [chloroplast]
   Genes: ATTanz_1_CG10430 and ATTanz_1_CG11150 and ATTanz_1_CG11570 and ATTanz_1_CG12230 and ATTanz_1_1G15490 and ATTanz_1_1G42390 and ATTanz_1_1G59910 and ATTanz_1_1G70640 and ATTanz_1_2G14190 and ATTanz_1_2G29960 and ATTanz_1_3G30260 and ATTanz_1_3G46540 and ATTanz_1_4G14150 and AtCg00070 and AtCg00080 and AtCg00220 and AtCg00270 and AtCg00300 and AtCg00550 and AtCg00560 and AtCg00570 and AtCg00580 and AtCg00690 and AtCg00700
   KEGG R09503; MetaNetX MNXR112923

4084. photosystem II, EC 1.10.3.9
   2 H2O, water [chloroplast] + 4 H+, proton [chloroplast] + 4 Photon [chloroplast] + 2 Plastoquinone-9 [chloroplast] + 0.00847227 prot_G00024 [chloroplast] + 0.00585607 prot_G00137 [chloroplast] + 0.00852701 prot_G00232 [chloroplast] + 0.0043989 prot_G00284 [chloroplast] + 0.00411388 prot_G00503 [chloroplast] + 0.00354605 prot_G00579 [chloroplast] + 0.0105973 prot_G00800 [chloroplast] + 0.00334461 prot_G00816 [chloroplast] + 0.00747528 prot_G01199 [chloroplast] + 0.0170967 prot_G01601 [chloroplast] + 0.0033811 prot_G01684 [chloroplast] + 0.0266649 prot_G01698 [chloroplast] + 0.0118793 prot_G01761 [chloroplast] + 0.0144323 prot_P56761 [chloroplast] + 0.00342562 prot_P56779 [chloroplast] + 0.00150243 prot_P56781 [chloroplast] + 0.0025454 prot_P56782 [chloroplast] + 0.00239724 prot_P56790 [chloroplast] + 0.00163125 prot_P60129 [chloroplast] + 0.00139477 prot_P61839 [chloroplast] + 0.00161446 prot_P62095 [chloroplast] + 0.00152104 prot_P62100 [chloroplast] + 0.00138054 prot_P62109 [chloroplast] + 0.00172321 prot_P62113 [chloroplast] -> O2, oxygen [chloroplast] + 4 H+, proton [thylakoidLumen] + 2 Plastoquinol-9 [chloroplast]
   Genes: ATTanz_1_CG10540 and ATTanz_1_CG11030 and ATTanz_1_CG11570 and ATTanz_1_CG12230 and ATTanz_1_1G15490 and ATTanz_1_1G42390 and ATTanz_1_1G59910 and ATTanz_1_1G70640 and ATTanz_1_2G14190 and ATTanz_1_2G29960 and ATTanz_1_3G30260 and ATTanz_1_3G46540 and ATTanz_1_4G14150 and AtCg00070 and AtCg00080 and AtCg00220 and AtCg00270 and AtCg00300 and AtCg00550 and AtCg00560 and AtCg00570 and AtCg00580 and AtCg00690 and AtCg00700
   KEGG R09503; MetaNetX MNXR112923

4085. photosystem II, EC 1.10.3.9
   2 H2O, water [chloroplast] + 4 H+, proton [chloroplast] + 4 Photon [chloroplast] + 2 Plastoquinone-9 [chloroplast] + 0.00847227 prot_G00024 [chloroplast] + 0.00585607 prot_G00137 [chloroplast] + 0.00852701 prot_G00232 [chloroplast] + 0.0043989 prot_G00284 [chloroplast] + 0.00411388 prot_G00503 [chloroplast] + 0.00354605 prot_G00579 [chloroplast] + 0.0105973 prot_G00800 [chloroplast] + 0.00334461 prot_G00816 [chloroplast] + 0.00747528 prot_G01199 [chloroplast] + 0.0118793 prot_G01761 [chloroplast] + 0.0033811 prot_G01765 [chloroplast] + 0.0167511 prot_G01767 [chloroplast] + 0.014829 prot_G01779 [chloroplast] + 0.0144323 prot_P56761 [chloroplast] + 0.00342562 prot_P56779 [chloroplast] + 0.00150243 prot_P56781 [chloroplast] + 0.0025454 prot_P56782 [chloroplast] + 0.00239724 prot_P56790 [chloroplast] + 0.00163125 prot_P60129 [chloroplast] + 0.00139477 prot_P61839 [chloroplast] + 0.00161446 prot_P62095 [chloroplast] + 0.00152104 prot_P62100 [chloroplast] + 0.00138054 prot_P62109 [chloroplast] + 0.00172321 prot_P62113 [chloroplast] -> O2, oxygen [chloroplast] + 4 H+, proton [thylakoidLumen] + 2 Plastoquinol-9 [chloroplast]
   Genes: ATTanz_1_CG10430 and ATTanz_1_CG11350 and ATTanz_1_CG11360 and ATTanz_1_CG12230 and ATTanz_1_1G15490 and ATTanz_1_1G42390 and ATTanz_1_1G59910 and ATTanz_1_1G70640 and ATTanz_1_2G14190 and ATTanz_1_2G29960 and ATTanz_1_3G30260 and ATTanz_1_3G46540 and ATTanz_1_4G14150 and AtCg00070 and AtCg00080 and AtCg00220 and AtCg00270 and AtCg00300 and AtCg00550 and AtCg00560 and AtCg00570 and AtCg00580 and AtCg00690 and AtCg00700
   KEGG R09503; MetaNetX MNXR112923

4086. photosystem II, EC 1.10.3.9
   2 H2O, water [chloroplast] + 4 H+, proton [chloroplast] + 4 Photon [chloroplast] + 2 Plastoquinone-9 [chloroplast] + 0.00847227 prot_G00024 [chloroplast] + 0.00585607 prot_G00137 [chloroplast] + 0.00852701 prot_G00232 [chloroplast] + 0.0043989 prot_G00284 [chloroplast] + 0.00411388 prot_G00503 [chloroplast] + 0.00354605 prot_G00579 [chloroplast] + 0.0105973 prot_G00800 [chloroplast] + 0.00334461 prot_G00816 [chloroplast] + 0.00747528 prot_G01199 [chloroplast] + 0.0033811 prot_G01664 [chloroplast] + 0.0170967 prot_G01731 [chloroplast] + 0.0118793 prot_G01761 [chloroplast] + 0.014829 prot_G01779 [chloroplast] + 0.0144323 prot_P56761 [chloroplast] + 0.00342562 prot_P56779 [chloroplast] + 0.00150243 prot_P56781 [chloroplast] + 0.0025454 prot_P56782 [chloroplast] + 0.00239724 prot_P56790 [chloroplast] + 0.00163125 prot_P60129 [chloroplast] + 0.00139477 prot_P61839 [chloroplast] + 0.00161446 prot_P62095 [chloroplast] + 0.00152104 prot_P62100 [chloroplast] + 0.00138054 prot_P62109 [chloroplast] + 0.00172321 prot_P62113 [chloroplast] -> O2, oxygen [chloroplast] + 4 H+, proton [thylakoidLumen] + 2 Plastoquinol-9 [chloroplast]
   Genes: ATTanz_1_CG10430 and ATTanz_1_CG11260 and ATTanz_1_CG11450 and ATTanz_1_CG12230 and ATTanz_1_1G15490 and ATTanz_1_1G42390 and ATTanz_1_1G59910 and ATTanz_1_1G70640 and ATTanz_1_2G14190 and ATTanz_1_2G29960 and ATTanz_1_3G30260 and ATTanz_1_3G46540 and ATTanz_1_4G14150 and AtCg00070 and AtCg00080 and AtCg00220 and AtCg00270 and AtCg00300 and AtCg00550 and AtCg00560 and AtCg00570 and AtCg00580 and AtCg00690 and AtCg00700
   KEGG R09503; MetaNetX MNXR112923

4087. photosystem II, EC 1.10.3.9
   2 H2O, water [chloroplast] + 4 H+, proton [chloroplast] + 4 Photon [chloroplast] + 2 Plastoquinone-9 [chloroplast] + 0.00847227 prot_G00024 [chloroplast] + 0.00585607 prot_G00137 [chloroplast] + 0.00852701 prot_G00232 [chloroplast] + 0.0043989 prot_G00284 [chloroplast] + 0.00411388 prot_G00503 [chloroplast] + 0.00354605 prot_G00579 [chloroplast] + 0.0105973 prot_G00800 [chloroplast] + 0.00334461 prot_G00816 [chloroplast] + 0.00747528 prot_G01199 [chloroplast] + 0.0170967 prot_G01673 [chloroplast] + 0.0033811 prot_G01722 [chloroplast] + 0.0118793 prot_G01761 [chloroplast] + 0.014829 prot_G01779 [chloroplast] + 0.0144323 prot_P56761 [chloroplast] + 0.00342562 prot_P56779 [chloroplast] + 0.00150243 prot_P56781 [chloroplast] + 0.0025454 prot_P56782 [chloroplast] + 0.00239724 prot_P56790 [chloroplast] + 0.00163125 prot_P60129 [chloroplast] + 0.00139477 prot_P61839 [chloroplast] + 0.00161446 prot_P62095 [chloroplast] + 0.00152104 prot_P62100 [chloroplast] + 0.00138054 prot_P62109 [chloroplast] + 0.00172321 prot_P62113 [chloroplast] -> O2, oxygen [chloroplast] + 4 H+, proton [thylakoidLumen] + 2 Plastoquinol-9 [chloroplast]
   Genes: ATTanz_1_CG10430 and ATTanz_1_CG11250 and ATTanz_1_CG11460 and ATTanz_1_CG12230 and ATTanz_1_1G15490 and ATTanz_1_1G42390 and ATTanz_1_1G59910 and ATTanz_1_1G70640 and ATTanz_1_2G14190 and ATTanz_1_2G29960 and ATTanz_1_3G30260 and ATTanz_1_3G46540 and ATTanz_1_4G14150 and AtCg00070 and AtCg00080 and AtCg00220 and AtCg00270 and AtCg00300 and AtCg00550 and AtCg00560 and AtCg00570 and AtCg00580 and AtCg00690 and AtCg00700
   KEGG R09503; MetaNetX MNXR112923

4088. photosystem II, EC 1.10.3.9
   2 H2O, water [chloroplast] + 4 H+, proton [chloroplast] + 4 Photon [chloroplast] + 2 Plastoquinone-9 [chloroplast] + 0.00847227 prot_G00024 [chloroplast] + 0.00585607 prot_G00137 [chloroplast] + 0.00852701 prot_G00232 [chloroplast] + 0.0043989 prot_G00284 [chloroplast] + 0.00411388 prot_G00503 [chloroplast] + 0.00354605 prot_G00579 [chloroplast] + 0.0105973 prot_G00800 [chloroplast] + 0.00334461 prot_G00816 [chloroplast] + 0.00747528 prot_G01199 [chloroplast] + 0.0266649 prot_G01619 [chloroplast] + 0.0033811 prot_G01664 [chloroplast] + 0.0118793 prot_G01761 [chloroplast] + 0.0167511 prot_G01767 [chloroplast] + 0.0144323 prot_P56761 [chloroplast] + 0.00342562 prot_P56779 [chloroplast] + 0.00150243 prot_P56781 [chloroplast] + 0.0025454 prot_P56782 [chloroplast] + 0.00239724 prot_P56790 [chloroplast] + 0.00163125 prot_P60129 [chloroplast] + 0.00139477 prot_P61839 [chloroplast] + 0.00161446 prot_P62095 [chloroplast] + 0.00152104 prot_P62100 [chloroplast] + 0.00138054 prot_P62109 [chloroplast] + 0.00172321 prot_P62113 [chloroplast] -> O2, oxygen [chloroplast] + 4 H+, proton [thylakoidLumen] + 2 Plastoquinol-9 [chloroplast]
   Genes: ATTanz_1_CG10500 and ATTanz_1_CG11260 and ATTanz_1_CG11350 and ATTanz_1_CG12230 and ATTanz_1_1G15490 and ATTanz_1_1G42390 and ATTanz_1_1G59910 and ATTanz_1_1G70640 and ATTanz_1_2G14190 and ATTanz_1_2G29960 and ATTanz_1_3G30260 and ATTanz_1_3G46540 and ATTanz_1_4G14150 and AtCg00070 and AtCg00080 and AtCg00220 and AtCg00270 and AtCg00300 and AtCg00550 and AtCg00560 and AtCg00570 and AtCg00580 and AtCg00690 and AtCg00700
   KEGG R09503; MetaNetX MNXR112923

Subsystem: Lightreactions